AGORA2 Enterococcus faecium TX0133a04: Vitamin B12 metabolism
Organism: Enterococcus faecium TX0133a04
8 reactions and 2 genes.

1. adenosylcobinamide amidohydrolase, EC 3.5.1.90
   adenosyl-cobyric acid + 1-Aminopropan-2-ol <-> Adenosyl cobinamide + H2O  (cytosol)
   Genes: WP_002292852.1

2. Adenosyl cobinamide kinase, EC 2.7.1.156
   Adenosyl cobinamide + ATP -> Adenosyl cobinamide phosphate + ADP + H+  (cytosol)
   Genes: HMPREF9525_RS04600

3. Adenosyl cobinamide phosphate guanyltransferase, EC 2.7.1.156
   Adenosyl cobinamide phosphate + GTP + H+ -> Adenosine-GDP-cobinamide + Diphosphate  (cytosol)

4. Adenosylcobalamin 5-phosphate synthase, EC 3.1.3.73
   Adenosine-GDP-cobinamide + N1-(alpha-D-ribosyl)-5,6-dimethylbenzimidazole -> Adenosylcobalamin + GMP + H+  (cytosol)

5. Adenosyl cobinamide kinase (GTP), EC 2.7.1.156
   Adenosyl cobinamide + GTP -> Adenosyl cobinamide phosphate + GDP + H+  (cytosol)
   Genes: HMPREF9525_RS04600

6. Cobinamide adenyltransferase, EC 2.5.1.17
   ATP + Cobinamide + H+ <-> Adenosyl cobinamide + triphosphate(5-)  (cytosol)

7. Oxygen Independent coproporphyrinogen-III oxidase, EC 1.3.99.22
   2 S-Adenosyl-L-methionine + Coproporphyrinogen III -> 2 CO2 + 2 5-Deoxyadenosine + 2 L-methionine + Protoporphyrinogen IX  (cytosol)

8. alpha-ribazole 5-phosphate phosphatase, EC 3.1.3.-
   N1-(5-Phospho-alpha-D-ribosyl)-5,6-dimethylbenzimidazole + H2O -> phosphate + N1-(alpha-D-ribosyl)-5,6-dimethylbenzimidazole  (cytosol)

Genes: WP_002292852.1, HMPREF9525_RS04600